Propanoate metabolism in Micrococcus luteus
Subsystem of Micrococcus_SEED_model (itsamit/GCM), a genome-scale metabolic model of Micrococcus luteus. It holds 10 reactions and 10 genes.
The model file names no subsystems; reactions are grouped by the subsystem or pathway that their identifiers have in BiGG, VMH, KEGG or MetaCyc, so a group may be only a fragment of its pathway.

reaction | equation | compartment | EC | gene rule | PMID
rxn00289_c0: 2S 3R 3 hydroxybutane 1 2 3 tricarboxylate pyruvate lyase succinate forming | Methylisocitrate <=> Pyruvate + Succinate | cytosol_0 | 4.1.3.30 | fig|6666666.1000594.peg.1864 | -
rxn00258_c0: Malonyl CoA pyruvate carboxytransferase | Pyruvate + Malonyl-CoA <=> Acetyl-CoA + Oxaloacetate | cytosol_0 | 2.1.3.1 | fig|6666666.1000594.peg.2020 | -
rxn00678_c0: (S)-2-Methyl-3-oxopropanoyl-CoA:pyruvate carboxyltransferase | Pyruvate + D-methylmalonyl-CoA <=> Oxaloacetate + Propionyl-CoA | cytosol_0 | 2.1.3.1 | fig|6666666.1000594.peg.2020 | -
rxn00679_c0: propanoyl CoA oxaloacetate C propanoyltransferase thioester hydrolysing 1 carboxyethyl forming | H2O + Oxaloacetate + Propionyl-CoA => CoA + H+ + 2-Methylcitrate | cytosol_0 | 2.3.3.5, 4.1.3.31 | fig|6666666.1000594.peg.1863 or fig|6666666.1000594.peg.661 | -
rxn03060_c0: 2-Hydroxybutane-1,2,3-tricarboxylate hydro-lyase | 2-Methylcitrate <=> H2O + cis-2-Methylaconitate | cytosol_0 | 4.2.1.79 | fig|6666666.1000594.peg.1865 | -
rxn03061_c0: (2S,3R)-3-Hydroxybutane-1,2,3-tricarboxylate hydro-lyase | Methylisocitrate <=> H2O + cis-2-Methylaconitate | cytosol_0 | 4.2.1.99 | fig|6666666.1000594.peg.1978 | -
rxn00670_c0: propanoyl CoA phosphate propanoyltransferase | Phosphate + Propionyl-CoA <=> CoA + Propionyl | cytosol_0 | 2.3.1.-, 2.3.1.222, 2.3.1.8 | fig|6666666.1000594.peg.691 | -
rxn00985_c0: ATP propanoate phosphotransferase | ATP + Propionate <=> ADP + Propionyl | cytosol_0 | 2.7.2.1, 2.7.2.15 | fig|6666666.1000594.peg.692 | -
rxn00532_c0: 3 oxopropanoate NADP plus oxidoreductase CoA malonylating | NADP + CoA + 3-Oxopropanoate <=> NADPH + H+ + Malonyl-CoA | cytosol_0 | 1.2.1.-, 1.2.1.18, 1.2.1.75 | fig|6666666.1000594.peg.1523 | -
rxn00741_c0: 2-Hydroxybutyrate:NAD+ oxidoreductase | NAD + 2-Hydroxybutyrate <=> NADH + H+ + 2-Oxobutyrate | cytosol_0 | 1.1.1.27 | fig|6666666.1000594.peg.1039 | -

Genes: fig|6666666.1000594.peg.2020, fig|6666666.1000594.peg.1863, fig|6666666.1000594.peg.661, fig|6666666.1000594.peg.1864, fig|6666666.1000594.peg.1523, fig|6666666.1000594.peg.691, fig|6666666.1000594.peg.1865, fig|6666666.1000594.peg.692, fig|6666666.1000594.peg.1978, fig|6666666.1000594.peg.1039